One subsystem of AGORA2 Bacteroides fragilis YCH46, a genome-scale metabolic model of Bacteroides fragilis YCH46, version 2.01: 26 reactions and 12 genes.

- chorismate → 4-hydroxybenzoate + Pyruvate in the cytosol. Chorismate pyruvate lyase (EC 4.1.3.40), no gene assigned.
- 4-hydroxybenzoate + all-trans-Octaprenyl diphosphate → 3-Octaprenyl-4-hydroxybenzoate + Diphosphate in the cytosol. Hydroxybenzoate octaprenyltransferase (EC 2.5.1.39), no gene assigned.
- 3-Octaprenyl-4-hydroxybenzoate + H+ → 2-Octaprenylphenol + CO2 in the cytosol. Octaprenyl-hydroxybenzoate decarboxylase (EC 4.1.1.-), no gene assigned.
- 2-Octaprenylphenol + 2 ATP + 3 H2O + NAD+ → 2-Octaprenyl-6-hydroxyphenol + 2 ADP + 3 H+ + NADH + 2 phosphate in the cytosol. 2-Octaprenylphenol hydroxylase (anaerobic), no gene assigned.
- 2-Octaprenyl-6-hydroxyphenol + S-Adenosyl-L-methionine → 2-Octaprenyl-6-methoxyphenol + S-Adenosyl-L-homocysteine + H+ in the cytosol. 2-octaprenyl-6-hydroxyphenol methylase (EC 2.1.1.222, 2.1.1.64), encoded by 295405.11.91_11.peg or 295405.11.91_11.peg.
- 2-Octaprenyl-6-methoxyphenol + 2 ATP + 3 H2O + NAD+ → 2-Octaprenyl-6-methoxy-1,4-benzoquinol + 2 ADP + 3 H+ + NADH + 2 phosphate in the cytosol. 2-octaprenyl-6-methoxyphenol hydroxylase (anaerobic) (EC 1.14.13.-), no gene assigned.
- 2-Octaprenyl-6-methoxy-1,4-benzoquinol + S-Adenosyl-L-methionine → 2-Octaprenyl-3-methyl-6-methoxy- 1,4-benzoquinol + S-Adenosyl-L-homocysteine + H+ in the cytosol. 2-Octaprenyl-6-methoxy-benzoquinol methylase (EC 2.1.1.201), no gene assigned.
- 2-Octaprenyl-3-methyl-6-methoxy- 1,4-benzoquinol + 2 ATP + 3 H2O + NAD+ → 2-Octaprenyl-3-methyl-5-hydroxy-6-methoxy-1,4-benzoquinol + 2 ADP + 3 H+ + NADH + 2 phosphate in the cytosol. 2-Octaprenyl-3-methyl-6-methoxy-1,4-benzoquinol hydroxylase (anaerobic) (EC 1.14.13.-), no gene assigned.
- 2-Octaprenyl-3-methyl-5-hydroxy-6-methoxy-1,4-benzoquinol + S-Adenosyl-L-methionine → S-Adenosyl-L-homocysteine + H+ + Ubiquinol-8 in the cytosol. 3-Dimethylubiquinonol 3-methyltransferase (EC 2.1.1.64), no gene assigned.
- S-Adenosyl-L-homocysteine + Menaquinol 7 + NADP+ → 2-Demethylmenaquinone 7 + S-Adenosyl-L-methionine + NADPH in the cytosol. S-adenosylmethione,2-demthylmenaquinone methyltransferase (menaquinone 7), no gene assigned.
- 2-Demethylmenaquinone 7 + CO2 + NADH + Diphosphate → 1,4-Dihydroxy-2-naphthoate + all-trans-Heptaprenyl diphosphate + NAD+ in the cytosol. 1,4-dihydroxy-2-naphthoate polyprenyltransferase (EC 2.5.1.74), no gene assigned.
- 1,4-Dihydroxy-2-naphthoate + Phytyl diphosphate ⇌ CO2 + Demethylphylloquinone + H+ + Diphosphate in the cytosol. 1,4-dihydroxy-2-naphthoate octaprenyltransferase (EC 2.5.1.74), encoded by 6666666.58861.peg.3833.
- S-Adenosyl-L-methionine + Demethylphylloquinone ⇌ S-Adenosyl-L-homocysteine + H+ + phylloquinone in the cytosol. 2-heptaprenyl-1,4-naphthoquinone methyltransferase (EC 2.1.1.163) (EC 2.1.1.-), encoded by 6666666.58861.peg.974.
- 2-Demethylmenaquinone 8 + S-Adenosyl-L-methionine ⇌ S-Adenosyl-L-homocysteine + H+ + Menaquinone 8 in the cytosol. S-adenosylmethione:2-demthylmenaquinone methyltransferase (menaquinone 8), encoded by 295405.11.920.peg.
- S-Adenosyl-L-methionine + 2-Octaprenyl-3-methyl-5-hydroxy-6-methoxy-1,4-benzoquinone ⇌ S-Adenosyl-L-homocysteine + Ubiquinone-8 in the cytosol. 3-demethylubiquinone-9 3-o-methyltransferase (EC 2.1.1.64), encoded by 295405.11.91_11.peg or 295405.11.91_11.peg.
- 1,4-Dihydroxy-2-naphthoate + all-trans-Octaprenyl diphosphate → 2-Demethylmenaquinone 8 + CO2 + H+ + Diphosphate in the cytosol. 1,4-dihydroxy-2-naphthoate octaprenyltransferase, encoded by 295405.11.3561.peg.
- 1,4-Dihydroxy-2-naphthoate + H+ + all-trans-Octaprenyl diphosphate → 2-Demethylmenaquinol 8 + CO2 + Diphosphate in the cytosol. 1,4-dihydroxy-2-naphthoate octaprenyltransferase (EC 2.5.1.74), encoded by 6666666.58861.peg.3833.
- 2-Oxoglutarate + H+ + Isochorismate ⇌ 2-Succinyl-6-hydroxy-2,4-cyclohexadiene-1-carboxylate + CO2 + Pyruvate in the cytosol. 2 succinyl 6 hydroxy 2 4 cyclohexadiene 1 carboxylate synthase (EC 4.2.99.20, 2.2.1.9), no gene assigned.
- 2-Succinyl-6-hydroxy-2,4-cyclohexadiene-1-carboxylate → H2O + o-Succinylbenzoate in the cytosol. O-succinylbenzoate-CoA synthase (EC 4.2.1.-), encoded by 295405.11.1301.peg.
- ATP + CoA + o-Succinylbenzoate → AMP + Diphosphate + O-Succinylbenzoyl-CoA in the cytosol. o-succinylbenzoate-CoA ligase (EC 6.2.1.26), encoded by 295405.11.1302.peg.
- H+ + O-Succinylbenzoyl-CoA → 1,4-Dihydroxy-2-naphthoyl-CoA + H2O in the cytosol. 1,4-dihydroxy-2-naphthoyl-CoA synthase, no gene assigned.
- 1,4-Dihydroxy-2-naphthoyl-CoA + H2O → CoA + 1,4-Dihydroxy-2-naphthoate + H+ in the cytosol. 1,4-dihydroxy-2-naphthoyl-CoA hydrolase, no gene assigned.
- O-Succinylbenzoyl-CoA → CoA + 1,4-Dihydroxy-2-naphthoate in the cytosol. naphthoate synthase (EC 4.1.3.36), encoded by 295405.11.1300.peg.
- chorismate ⇌ Isochorismate in the cytosol. isochorismate synthase (EC 5.4.99.6), encoded by 295405.11.1297.peg.
- 2-Oxoglutarate + H+ + Isochorismate → 2-Succinyl-5-enolpyruvyl-6-hydroxy-3-cyclohexene-1-carboxylate + CO2 in the cytosol. 2-succinyl-5-enolpyruvyl-6-hydroxy-3-cyclohexene-1-carboxylic-acid synthase (EC 2.2.1.9), encoded by 295405.11.1298.peg.
- 2-Succinyl-5-enolpyruvyl-6-hydroxy-3-cyclohexene-1-carboxylate → 2-Succinyl-6-hydroxy-2,4-cyclohexadiene-1-carboxylate + Pyruvate in the cytosol. 2-succinyl-6-hydroxy-2,4-cyclohexadiene-1-carboxylate synthase (EC 4.2.99.20), encoded by 295405.11.229.peg or 295405.11.1296.peg.

Subsystem: Ubiquinone and other terpenoid-quinone biosynthesis